AGORA2 Escherichia coli MS 185 1: Transport, periplasmatic (part 3 of 6)
Organism: Escherichia coli MS 185 1
1136 reactions.

reaction | equation | compartment | EC | gene rule | PMID
Copper export via ATPase, periplasmatic | ATP [cytosol] + Cu2+ [cytosol] + H2O [cytosol] => ADP [cytosol] + Cu2+ [periplasm] + H+ [cytosol] + phosphate [cytosol] | several | - | - | -
cerivastatin-M1-glucuronide diffusion extracellular to periplasm | cerivastatin-M1-glucuronide [extracellular space] <=> cerivastatin-M1-glucuronide [periplasm] | several | - | - | -
Glucuronate transport in via proton symport cerivastatin-M1-glucuronide, periplasmatic | cerivastatin-M1-glucuronide [periplasm] + H+ [periplasm] => cerivastatin-M1-glucuronide [cytosol] + H+ [cytosol] | several | - | - | -
cerivastatin-M23-glucuronide diffusion extracellular to periplasm | cerivastatin-M23-glucuronide [extracellular space] <=> cerivastatin-M23-glucuronide [periplasm] | several | - | - | -
Glucuronate transport in via proton symport cerivastatin-M23-glucuronide, periplasmatic | cerivastatin-M23-glucuronide [periplasm] + H+ [periplasm] => cerivastatin-M23-glucuronide [cytosol] + H+ [cytosol] | several | - | - | -
Cytidine diffusion extracellular to periplasm | Cytidine [extracellular space] <=> Cytidine [periplasm] | several | - | - | -
Cytidine Transport in via Proton Symport, Reversible, periplasmatic | Cytidine [periplasm] + H+ [periplasm] <=> Cytidine [cytosol] + H+ [cytosol] | several | - | - | -
Deaminated Amiodarone Glucuronide (M14) diffusion extracellular to periplasm | Deaminated Amiodarone Glucuronide (M14) [extracellular space] <=> Deaminated Amiodarone Glucuronide (M14) [periplasm] | several | - | - | -
Glucuronate transport in via proton symport Deaminated Amiodarone Glucuronide (M14), periplasmatic | Deaminated Amiodarone Glucuronide (M14) [periplasm] + H+ [periplasm] => Deaminated Amiodarone Glucuronide (M14) [cytosol] + H+ [cytosol] | several | - | - | -
beta-glucuronidase reaction product export Deaminated Amiodarone (M5), periplasmatic | Deaminated Amiodarone (M5) [cytosol] => Deaminated Amiodarone (M5) [periplasm] | several | - | - | -
Deaminated Amiodarone (M5) diffusion extracellular to periplasm | Deaminated Amiodarone (M5) [extracellular space] <=> Deaminated Amiodarone (M5) [periplasm] | several | - | - | -
2-deoxyadenosine diffusion extracellular to periplasm | 2-deoxyadenosine [extracellular space] <=> 2-deoxyadenosine [periplasm] | several | - | - | -
deoxyadenosine transport in via proton symport reversible, periplasmatic | 2-deoxyadenosine [periplasm] + H+ [periplasm] <=> 2-deoxyadenosine [cytosol] + H+ [cytosol] | several | - | - | -
Diclofenac Acyl Glucuronide diffusion extracellular to periplasm | Diclofenac Acyl Glucuronide [extracellular space] <=> Diclofenac Acyl Glucuronide [periplasm] | several | - | - | -
Glucuronate transport in via proton symport Diclofenac Acyl Glucuronide, periplasmatic | Diclofenac Acyl Glucuronide [periplasm] + H+ [periplasm] => Diclofenac Acyl Glucuronide [cytosol] + H+ [cytosol] | several | - | - | -
beta-glucuronidase reaction product export Diclofenac, periplasmatic | Diclofenac [cytosol] => Diclofenac [periplasm] | several | - | - | -
Diclofenac diffusion extracellular to periplasm | Diclofenac [extracellular space] <=> Diclofenac [periplasm] | several | - | - | -
deoxycholic acid diffusion extracellular to periplasm | deoxycholic acid [extracellular space] <=> deoxycholic acid [periplasm] | several | - | - | -
Deoxycytidine diffusion extracellular to periplasm | Deoxycytidine [extracellular space] <=> Deoxycytidine [periplasm] | several | - | - | -
deoxycytidine transport in via proton symport reversible, periplasmatic | Deoxycytidine [periplasm] + H+ [periplasm] <=> Deoxycytidine [cytosol] + H+ [cytosol] | several | - | - | -
Di-N-Desethylamiodarone Glucuronide Conjugate (DDEA_Glc)  diffusion extracellular to periplasm | Di-N-Desethylamiodarone Glucuronide Conjugate (DDEA_Glc) [extracellular space] <=> Di-N-Desethylamiodarone Glucuronide Conjugate (DDEA_Glc) [periplasm] | several | - | - | -
Glucuronate transport in via proton symport Di-N-Desethylamiodarone Glucuronide Conjugate (DDEA_Glc), periplasmatic | Di-N-Desethylamiodarone Glucuronide Conjugate (DDEA_Glc) [periplasm] + H+ [periplasm] => Di-N-Desethylamiodarone Glucuronide Conjugate (DDEA_Glc) [cytosol] + H+ [cytosol] | several | - | - | -
beta-glucuronidase reaction product export Di-N-Desethylamiodarone (DDEA), periplasmatic | Di-N-Desethylamiodarone (DDEA) [cytosol] => Di-N-Desethylamiodarone (DDEA) [periplasm] | several | - | - | -
Di-N-Desethylamiodarone (DDEA)  diffusion extracellular to periplasm | Di-N-Desethylamiodarone (DDEA) [extracellular space] <=> Di-N-Desethylamiodarone (DDEA) [periplasm] | several | - | - | -
Desmethylastemozole Glucuronide diffusion extracellular to periplasm | Desmethylastemozole Glucuronide [extracellular space] <=> Desmethylastemozole Glucuronide [periplasm] | several | - | - | -
Glucuronate transport in via proton symport Desmethylastemozole Glucuronide, periplasmatic | Desmethylastemozole Glucuronide [periplasm] + H+ [periplasm] => Desmethylastemozole Glucuronide [cytosol] + H+ [cytosol] | several | - | - | -
beta-glucuronidase reaction product export Desmethylastemizole, periplasmatic | Desmethylastemizole [cytosol] => Desmethylastemizole [periplasm] | several | - | - | -
Desmethylastemizole diffusion extracellular to periplasm | Desmethylastemizole [extracellular space] <=> Desmethylastemizole [periplasm] | several | - | - | -
Gemcitabine diffusion extracellular to periplasm | Gemcitabine [extracellular space] <=> Gemcitabine [periplasm] | several | - | - | -
Cytidine Deaminase (Gemcitabine), periplasmatic | Gemcitabine + H2O + H+ => 2,2-Difluorodeoxyuridine + Ammonium | periplasm | - | - | -
2,2-Difluorodeoxyuridine diffusion extracellular to periplasm | 2,2-Difluorodeoxyuridine [extracellular space] <=> 2,2-Difluorodeoxyuridine [periplasm] | several | - | - | -
glycochenodeoxycholate diffusion extracellular to periplasm | glycochenodeoxycholate [extracellular space] <=> glycochenodeoxycholate [periplasm] | several | - | - | -
Deoxyguanosine diffusion extracellular to periplasm | Deoxyguanosine [extracellular space] <=> Deoxyguanosine [periplasm] | several | - | - | -
deoxyguanosine transport in via proton symport, periplasmatic | Deoxyguanosine [periplasm] + H+ [periplasm] => Deoxyguanosine [cytosol] + H+ [cytosol] | several | - | - | -
5,6-Dihydro-5-fluorouracil diffusion extracellular to periplasm | 5,6-Dihydro-5-fluorouracil [extracellular space] <=> 5,6-Dihydro-5-fluorouracil [periplasm] | several | - | - | -
5,6-Dihydro 5-Fluoro Uracil Transport via Faciliated Diffusion, periplasmatic | 5,6-Dihydro-5-fluorouracil [periplasm] <=> 5,6-Dihydro-5-fluorouracil [cytosol] | several | - | - | -
Digoxin 16-Glucuronide diffusion extracellular to periplasm | Digoxin 16-Glucuronide [extracellular space] <=> Digoxin 16-Glucuronide [periplasm] | several | - | - | -
Glucuronate transport in via proton symport Digoxin 16-Glucuronide, periplasmatic | Digoxin 16-Glucuronide [periplasm] + H+ [periplasm] => Digoxin 16-Glucuronide [cytosol] + H+ [cytosol] | several | - | - | -
beta-glucuronidase reaction product export Digoxin, periplasmatic | Digoxin [cytosol] => Digoxin [periplasm] | several | - | - | -
Digoxin diffusion extracellular to periplasm | Digoxin [extracellular space] <=> Digoxin [periplasm] | several | - | - | -
Deoxyinosine diffusion extracellular to periplasm | Deoxyinosine [extracellular space] <=> Deoxyinosine [periplasm] | several | - | - | -
deoxyinosine transport in via proton symport, periplasmatic | Deoxyinosine [periplasm] + H+ [periplasm] => Deoxyinosine [cytosol] + H+ [cytosol] | several | - | - | -
Deleobuvir Glucuronide diffusion extracellular to periplasm | Deleobuvir Glucuronide [extracellular space] <=> Deleobuvir Glucuronide [periplasm] | several | - | - | -
Glucuronate transport in via proton symport Deleobuvir Glucuronide, periplasmatic | Deleobuvir Glucuronide [periplasm] + H+ [periplasm] => Deleobuvir Glucuronide [cytosol] + H+ [cytosol] | several | - | - | -
beta-glucuronidase reaction product export Deleobuvir, periplasmatic | Deleobuvir [cytosol] => Deleobuvir [periplasm] | several | - | - | -
Deleobuvir diffusion extracellular to periplasm | Deleobuvir [extracellular space] <=> Deleobuvir [periplasm] | several | - | - | -
Dimethylamine diffusion extracellular to periplasm | Dimethylamine [extracellular space] <=> Dimethylamine [periplasm] | several | - | - | -
Dimethylamine transport via proton symport, reversible, periplasmatic | Dimethylamine [periplasm] + H+ [periplasm] <=> Dimethylamine [cytosol] + H+ [cytosol] | several | - | - | -
Dimethyl sulfoxide diffusion extracellular to periplasm | Dimethyl sulfoxide [extracellular space] <=> Dimethyl sulfoxide [periplasm] | several | - | - | -
Dimethyl sulfide diffusion extracellular to periplasm | Dimethyl sulfide [extracellular space] <=> Dimethyl sulfide [periplasm] | several | - | - | -
beta-glucuronidase reaction product export 5-O-Desmethyl Donepezil, periplasmatic | 5-O-Desmethyl Donepezil [cytosol] => 5-O-Desmethyl Donepezil [periplasm] | several | - | - | -
5-O-Desmethyl Donepezil diffusion extracellular to periplasm | 5-O-Desmethyl Donepezil [extracellular space] <=> 5-O-Desmethyl Donepezil [periplasm] | several | - | - | -
beta-glucuronidase reaction product export 6-O-Desmethyldonepezil, periplasmatic | 6-O-Desmethyldonepezil [cytosol] => 6-O-Desmethyldonepezil [periplasm] | several | - | - | -
6-O-Desmethyldonepezil diffusion extracellular to periplasm | 6-O-Desmethyldonepezil [extracellular space] <=> 6-O-Desmethyldonepezil [periplasm] | several | - | - | -
Donepezil Metabolite M11 diffusion extracellular to periplasm | Donepezil Metabolite M11 [extracellular space] <=> Donepezil Metabolite M11 [periplasm] | several | - | - | -
Glucuronate transport in via proton symport Donepezil Metabolite M11, periplasmatic | Donepezil Metabolite M11 [periplasm] + H+ [periplasm] => Donepezil Metabolite M11 [cytosol] + H+ [cytosol] | several | - | - | -
Donepezil Metabolite M12 diffusion extracellular to periplasm | Donepezil Metabolite M12 [extracellular space] <=> Donepezil Metabolite M12 [periplasm] | several | - | - | -
Glucuronate transport in via proton symport Donepezil Metabolite M12, periplasmatic | Donepezil Metabolite M12 [periplasm] + H+ [periplasm] => Donepezil Metabolite M12 [cytosol] + H+ [cytosol] | several | - | - | -
Donepezil Metabolite M13 diffusion extracellular to periplasm | Donepezil Metabolite M13 [extracellular space] <=> Donepezil Metabolite M13 [periplasm] | several | - | - | -
Glucuronate transport in via proton symport Donepezil Metabolite M13, periplasmatic | Donepezil Metabolite M13 [periplasm] + H+ [periplasm] => Donepezil Metabolite M13 [cytosol] + H+ [cytosol] | several | - | - | -
Donepezil Metabolite M14 diffusion extracellular to periplasm | Donepezil Metabolite M14 [extracellular space] <=> Donepezil Metabolite M14 [periplasm] | several | - | - | -
Glucuronate transport in via proton symport Donepezil Metabolite M14, periplasmatic | Donepezil Metabolite M14 [periplasm] + H+ [periplasm] => Donepezil Metabolite M14 [cytosol] + H+ [cytosol] | several | - | - | -
beta-glucuronidase reaction product export Donepezil Metabolite M9, periplasmatic | Donepezil Metabolite M9 [cytosol] => Donepezil Metabolite M9 [periplasm] | several | - | - | -
Donepezil Metabolite M9 diffusion extracellular to periplasm | Donepezil Metabolite M9 [extracellular space] <=> Donepezil Metabolite M9 [periplasm] | several | - | - | -
Etravarine Dihydroxylated Glucuronide diffusion extracellular to periplasm | Etravarine Dihydroxylated Glucuronide [extracellular space] <=> Etravarine Dihydroxylated Glucuronide [periplasm] | several | - | - | -
Glucuronate transport in via proton symport Etravarine Dihydroxylated Glucuronide, periplasmatic | Etravarine Dihydroxylated Glucuronide [periplasm] + H+ [periplasm] => Etravarine Dihydroxylated Glucuronide [cytosol] + H+ [cytosol] | several | - | - | -
beta-glucuronidase reaction product export Etravarine Dihydroxylated (M4  M5  M6), periplasmatic | Etravarine Dihydroxylated (M4, M5, M6) [cytosol] => Etravarine Dihydroxylated (M4, M5, M6) [periplasm] | several | - | - | -
Etravarine Dihydroxylated (M4, M5, M6) diffusion extracellular to periplasm | Etravarine Dihydroxylated (M4, M5, M6) [extracellular space] <=> Etravarine Dihydroxylated (M4, M5, M6) [periplasm] | several | - | - | -
Dihydroxyvoriconazole Glucuronide diffusion extracellular to periplasm | Dihydroxyvoriconazole Glucuronide [extracellular space] <=> Dihydroxyvoriconazole Glucuronide [periplasm] | several | - | - | -
Glucuronate transport in via proton symport Dihydroxyvoriconazole Glucuronide, periplasmatic | Dihydroxyvoriconazole Glucuronide [periplasm] + H+ [periplasm] => Dihydroxyvoriconazole Glucuronide [cytosol] + H+ [cytosol] | several | - | - | -
beta-glucuronidase reaction product export Dihydroxyvoriconazole, periplasmatic | Dihydroxyvoriconazole [cytosol] => Dihydroxyvoriconazole [periplasm] | several | - | - | -
Dihydroxyvoriconazole diffusion extracellular to periplasm | Dihydroxyvoriconazole [extracellular space] <=> Dihydroxyvoriconazole [periplasm] | several | - | - | -
2-deoxy-D-ribose diffusion extracellular to periplasm | 2-deoxy-D-ribose [extracellular space] <=> 2-deoxy-D-ribose [periplasm] | several | - | - | -
Deoxyribose transport via ABC system, periplasmatic | ATP [cytosol] + 2-deoxy-D-ribose [periplasm] + H2O [cytosol] => ADP [cytosol] + 2-deoxy-D-ribose [cytosol] + H+ [cytosol] + phosphate [cytosol] | several | - | - | -
Deoxyuridine diffusion extracellular to periplasm | Deoxyuridine [extracellular space] <=> Deoxyuridine [periplasm] | several | - | - | -
deoxyuridine transport in via proton symport, periplasmatic | Deoxyuridine [periplasm] + H+ [periplasm] => Deoxyuridine [cytosol] + H+ [cytosol] | several | - | - | -
Dextrorphan O-Glucuronide diffusion extracellular to periplasm | Dextrorphan O-Glucuronide [extracellular space] <=> Dextrorphan O-Glucuronide [periplasm] | several | - | - | -
Glucuronate transport in via proton symport Dextrorphan O-Glucuronide, periplasmatic | Dextrorphan O-Glucuronide [periplasm] + H+ [periplasm] => Dextrorphan O-Glucuronide [cytosol] + H+ [cytosol] | several | - | - | -
beta-glucuronidase reaction product export Dextrorphan, periplasmatic | Dextrorphan [cytosol] => Dextrorphan [periplasm] | several | - | - | -
Dextrorphan diffusion extracellular to periplasm | Dextrorphan [extracellular space] <=> Dextrorphan [periplasm] | several | - | - | -
Efavirenz Glucuronide diffusion extracellular to periplasm | Efavirenz Glucuronide [extracellular space] <=> Efavirenz Glucuronide [periplasm] | several | - | - | -
Glucuronate transport in via proton symport Efavirenz Glucuronide, periplasmatic | Efavirenz Glucuronide [periplasm] + H+ [periplasm] => Efavirenz Glucuronide [cytosol] + H+ [cytosol] | several | - | - | -
beta-glucuronidase reaction product export Efavirenz, periplasmatic | Efavirenz [cytosol] => Efavirenz [periplasm] | several | - | - | -
Efavirenz diffusion extracellular to periplasm | Efavirenz [extracellular space] <=> Efavirenz [periplasm] | several | - | - | -
Eltrombopag Glucuronide (M2) diffusion extracellular to periplasm | Eltrombopag Glucuronide (M2) [extracellular space] <=> Eltrombopag Glucuronide (M2) [periplasm] | several | - | - | -
Glucuronate transport in via proton symport Eltrombopag Glucuronide (M2), periplasmatic | Eltrombopag Glucuronide (M2) [periplasm] + H+ [periplasm] => Eltrombopag Glucuronide (M2) [cytosol] + H+ [cytosol] | several | - | - | -
Eltrombopag M3 (Glucuronide Conjugate) diffusion extracellular to periplasm | Eltrombopag M3 (Glucuronide Conjugate) [extracellular space] <=> Eltrombopag M3 (Glucuronide Conjugate) [periplasm] | several | - | - | -
Glucuronate transport in via proton symport Eltrombopag M3 (Glucuronide Conjugate), periplasmatic | Eltrombopag M3 (Glucuronide Conjugate) [periplasm] + H+ [periplasm] => Eltrombopag M3 (Glucuronide Conjugate) [cytosol] + H+ [cytosol] | several | - | - | -
Eltrombopag M4 (Glucuronide Conjugate) diffusion extracellular to periplasm | Eltrombopag M4 (Glucuronide Conjugate) [extracellular space] <=> Eltrombopag M4 (Glucuronide Conjugate) [periplasm] | several | - | - | -
Glucuronate transport in via proton symport Eltrombopag M4 (Glucuronide Conjugate), periplasmatic | Eltrombopag M4 (Glucuronide Conjugate) [periplasm] + H+ [periplasm] => Eltrombopag M4 (Glucuronide Conjugate) [cytosol] + H+ [cytosol] | several | - | - | -
beta-glucuronidase reaction product export Eltrombopag, periplasmatic | Eltrombopag [cytosol] => Eltrombopag [periplasm] | several | - | - | -
Eltrombopag diffusion extracellular to periplasm | Eltrombopag [extracellular space] <=> Eltrombopag [periplasm] | several | - | - | -
17beta-estradiol 3-glucosiduronic acid diffusion extracellular to periplasm | 17beta-estradiol 3-glucosiduronic acid [extracellular space] <=> 17beta-estradiol 3-glucosiduronic acid [periplasm] | several | - | - | -
Glucuronate transport in via proton symport estradiol-17-glucuronide, periplasmatic | 17beta-estradiol 3-glucosiduronic acid [periplasm] + H+ [periplasm] => 17beta-estradiol 3-glucosiduronic acid [cytosol] + H+ [cytosol] | several | - | - | -
beta-glucuronidase reaction product export estradiol, periplasmatic | Estradiol c [cytosol] => Estradiol c [periplasm] | several | - | - | -
estradiol diffusion extracellular to periplasm | Estradiol c [extracellular space] <=> Estradiol c [periplasm] | several | - | - | -
16-Glucuronide-estriol diffusion extracellular to periplasm | 16-Glucuronide-estriol [extracellular space] <=> 16-Glucuronide-estriol [periplasm] | several | - | - | -
Glucuronate transport in via proton symport estriol-16-glucuronide, periplasmatic | 16-Glucuronide-estriol [periplasm] + H+ [periplasm] => 16-Glucuronide-estriol [cytosol] + H+ [cytosol] | several | - | - | -
beta-glucuronidase reaction product export estriol, periplasmatic | Estriol c [cytosol] => Estriol c [periplasm] | several | - | - | -
estriol diffusion extracellular to periplasm | Estriol c [extracellular space] <=> Estriol c [periplasm] | several | - | - | -
estrone 3-glucosiduronic acid diffusion extracellular to periplasm | estrone 3-glucosiduronic acid [extracellular space] <=> estrone 3-glucosiduronic acid [periplasm] | several | - | - | -
Glucuronate transport in via proton symport Estrone-3-glucuronide, periplasmatic | estrone 3-glucosiduronic acid [periplasm] + H+ [periplasm] => estrone 3-glucosiduronic acid [cytosol] + H+ [cytosol] | several | - | - | -
estrone diffusion extracellular to periplasm | Estrone cytosol [extracellular space] <=> Estrone cytosol [periplasm] | several | - | - | -
beta-glucuronidase reaction product export estrone, periplasmatic | Estrone cytosol [cytosol] => Estrone cytosol [periplasm] | several | - | - | -
etha[c] diffusion extracellular to periplasm | Ethanolamine [extracellular space] <=> Ethanolamine [periplasm] | several | - | - | -
Ethanolamine transport in via proton symport, periplasmatic | Ethanolamine [periplasm] + H+ [periplasm] => Ethanolamine [cytosol] + H+ [cytosol] | several | - | - | -
ethanesulfonate diffusion extracellular to periplasm | ethanesulfonate [extracellular space] <=> ethanesulfonate [periplasm] | several | - | - | -
ethanesulfonate transport via ABC system, periplasmatic | ATP [cytosol] + ethanesulfonate [periplasm] + H2O [cytosol] => ADP [cytosol] + ethanesulfonate [cytosol] + H+ [cytosol] + phosphate [cytosol] | several | - | - | -
ethanol diffusion extracellular to periplasm | Ethanol [extracellular space] <=> Ethanol [periplasm] | several | - | - | -
ethanol reversible transport via proton symport, periplasmatic | Ethanol [periplasm] + H+ [periplasm] <=> Ethanol [cytosol] + H+ [cytosol] | several | - | - | -
Ezetimibe Glucuronide diffusion extracellular to periplasm | Ezetimibe Glucuronide [extracellular space] <=> Ezetimibe Glucuronide [periplasm] | several | - | - | -
Glucuronate transport in via proton symport Ezetimibe Glucuronide, periplasmatic | Ezetimibe Glucuronide [periplasm] + H+ [periplasm] => Ezetimibe Glucuronide [cytosol] + H+ [cytosol] | several | - | - | -
beta-glucuronidase reaction product export Ezetimibe, periplasmatic | Ezetimibe [cytosol] => Ezetimibe [periplasm] | several | - | - | -
Ezetimibe diffusion extracellular to periplasm | Ezetimibe [extracellular space] <=> Ezetimibe [periplasm] | several | - | - | -
formaldehyde diffusion extracellular to periplasm | formaldehyde [extracellular space] <=> formaldehyde [periplasm] | several | - | - | -
Free Diffusion, periplasmatic | formaldehyde [periplasm] <=> formaldehyde [cytosol] | several | - | - | -
5-Fluorocytosine diffusion extracellular to periplasm | 5-Fluorocytosine [extracellular space] <=> 5-Fluorocytosine [periplasm] | several | - | - | -
5-fluorocytosine transport via Faciliated Diffusion, periplasmatic | 5-Fluorocytosine [periplasm] <=> 5-Fluorocytosine [cytosol] | several | - | - | -
Fe2+ diffusion extracellular to periplasm | Fe2+ [extracellular space] <=> Fe2+ [periplasm] | several | - | - | -
iron (II) transport via ABC system, periplasmatic | ATP [cytosol] + Fe2+ [periplasm] + H2O [cytosol] => ADP [cytosol] + Fe2+ [cytosol] + H+ [cytosol] + phosphate [cytosol] | several | - | - | -
Fe3+ diffusion extracellular to periplasm | Fe3+ [extracellular space] <=> Fe3+ [periplasm] | several | - | - | -
iron (III) transport via ABC system, periplasmatic | ATP [cytosol] + Fe3+ [periplasm] + H2O [cytosol] => ADP [cytosol] + Fe3+ [cytosol] + H+ [cytosol] + phosphate [cytosol] | several | 3.6.3.30 | - | -
iron III transport, periplasmatic | Fe3+ [periplasm] => Fe3+ [cytosol] | several | - | - | -
Ferrichrome diffusion extracellular to periplasm | Ferrichrome [extracellular space] <=> Ferrichrome [periplasm] | several | - | - | -
Ferrichrome transport via ABC module, periplasmatic | ATP [cytosol] + Ferrichrome [periplasm] + H2O [cytosol] => ADP [cytosol] + Ferrichrome [cytosol] + H+ [cytosol] + phosphate [cytosol] | several | 3.6.3.34 | - | -
Folate secretion, periplasmatic | Folate [cytosol] => Folate [periplasm] | several | - | - | -
Folate diffusion extracellular to periplasm | Folate [extracellular space] <=> Folate [periplasm] | several | - | - | -
Formate diffusion extracellular to periplasm | Formate [extracellular space] <=> Formate [periplasm] | several | - | - | -
formate transport in via proton symport, periplasmatic | Formate [periplasm] + H+ [periplasm] <=> Formate [cytosol] + H+ [cytosol] | several | - | - | -
D-Fructuronate diffusion extracellular to periplasm | D-Fructuronate [extracellular space] <=> D-Fructuronate [periplasm] | several | - | - | -
D-fructuronate transport via proton symport, reversible, periplasmatic | D-Fructuronate [periplasm] + H+ [periplasm] <=> D-Fructuronate [cytosol] + H+ [cytosol] | several | - | - | -
D-Fructose diffusion extracellular to periplasm | D-Fructose [extracellular space] <=> D-Fructose [periplasm] | several | - | - | -
D-fructose transport via PEP:Pyr PTS, periplasmatic | D-Fructose [periplasm] + Phosphoenolpyruvate [cytosol] => D-Fructose 1-phosphate [cytosol] + Pyruvate [cytosol] | several | - | - | -
L-Fucose 1-phosphate diffusion extracellular to periplasm | L-Fucose 1-phosphate [extracellular space] <=> L-Fucose 1-phosphate [periplasm] | several | - | - | -
Fucose 1-phosphate transport via phosphate antiport, periplasmatic | L-Fucose 1-phosphate [periplasm] + 2 phosphate [cytosol] <=> L-Fucose 1-phosphate [cytosol] + 2 phosphate [periplasm] | several | - | - | -
Fumarate diffusion extracellular to periplasm | Fumarate [extracellular space] <=> Fumarate [periplasm] | several | - | - | -
Fumarate transport via proton symport (2 H), periplasmatic | Fumarate [periplasm] + 2 H+ [periplasm] => Fumarate [cytosol] + 2 H+ [cytosol] | several | - | - | -
Fumarate transport via diffusion, periplasmatic | Fumarate [cytosol] <=> Fumarate [periplasm] | several | - | - | -
fumarate irreversible transport via symport, periplasmatic | Fumarate [periplasm] + H+ [periplasm] => Fumarate [cytosol] + H+ [cytosol] | several | - | - | -
fluvstatin-glucuronide diffusion extracellular to periplasm | fluvstatin-glucuronide [extracellular space] <=> fluvstatin-glucuronide [periplasm] | several | - | - | -
Glucuronate transport in via proton symport fluvstatin-glucuronide, periplasmatic | fluvstatin-glucuronide [periplasm] + H+ [periplasm] => fluvstatin-glucuronide [cytosol] + H+ [cytosol] | several | - | - | -
des-isopropyl-dihydro-fluvastatin-tetranor-glucuronide diffusion extracellular to periplasm | des-isopropyl-dihydro-fluvastatin-tetranor-glucuronide [extracellular space] <=> des-isopropyl-dihydro-fluvastatin-tetranor-glucuronide [periplasm] | several | - | - | -
Glucuronate transport in via proton symport des-isopropyl-dihydro-fluvastatin-tetranor-glucuronide, periplasmatic | des-isopropyl-dihydro-fluvastatin-tetranor-glucuronide [periplasm] + H+ [periplasm] => des-isopropyl-dihydro-fluvastatin-tetranor-glucuronide [cytosol] + H+ [cytosol] | several | - | - | -
beta-glucuronidase reaction product export des-isopropyl-dihydro-fluvastatin-tetranor, periplasmatic | des-isopropyl-dihydro-fluvastatin-tetranor [cytosol] => des-isopropyl-dihydro-fluvastatin-tetranor [periplasm] | several | - | - | -
des-isopropyl-dihydro-fluvastatin-tetranor diffusion extracellular to periplasm | des-isopropyl-dihydro-fluvastatin-tetranor [extracellular space] <=> des-isopropyl-dihydro-fluvastatin-tetranor [periplasm] | several | - | - | -
beta-glucuronidase reaction product export fluvastatin, periplasmatic | fluvastatin [cytosol] => fluvastatin [periplasm] | several | - | - | -
fluvastatin diffusion extracellular to periplasm | fluvastatin [extracellular space] <=> fluvastatin [periplasm] | several | - | - | -
D-Glucose 6-phosphate diffusion extracellular to periplasm | D-Glucose 6-phosphate [extracellular space] <=> D-Glucose 6-phosphate [periplasm] | several | - | - | -
Glucose-6-phosphate transport via phosphate antiport, periplasmatic | D-Glucose 6-phosphate [periplasm] + 2 phosphate [cytosol] => D-Glucose 6-phosphate [cytosol] + 2 phosphate [periplasm] | several | - | - | -
D-Galactonate diffusion extracellular to periplasm | D-Galactonate [extracellular space] <=> D-Galactonate [periplasm] | several | - | - | -
D-galactonate transport via proton symport, reversible, periplasmatic | D-Galactonate [periplasm] + H+ [periplasm] <=> D-Galactonate [cytosol] + H+ [cytosol] | several | - | - | -
D-Galactarate diffusion extracellular to periplasm | D-Galactarate [extracellular space] <=> D-Galactarate [periplasm] | several | - | - | -
galactarate transport in via proton symport, periplasmatic | D-Galactarate [periplasm] + H+ [periplasm] <=> D-Galactarate [cytosol] + H+ [cytosol] | several | - | - | -
galactitol diffusion extracellular to periplasm | galactitol [extracellular space] <=> galactitol [periplasm] | several | - | - | -
Galactitol transport via PEP:Pyr PTS, periplasmatic | galactitol [periplasm] + Phosphoenolpyruvate [cytosol] => Galactitol 1-phosphate [cytosol] + Pyruvate [cytosol] | several | - | - | -
galacturonate transport in via proton symport, periplasmatic | D-Galacturonate [cytosol] + H+ [cytosol] <=> D-Galacturonate [periplasm] + H+ [periplasm] | several | - | - | -
D-Galacturonate diffusion extracellular to periplasm | D-Galacturonate [extracellular space] <=> D-Galacturonate [periplasm] | several | - | - | -
D-Galactose diffusion extracellular to periplasm | D-Galactose [extracellular space] <=> D-Galactose [periplasm] | several | - | - | -
D-galactose transport via ABC system, periplasmatic | ATP [cytosol] + D-Galactose [periplasm] + H2O [cytosol] => ADP [cytosol] + D-Galactose [cytosol] + H+ [cytosol] + phosphate [cytosol] | several | 3.6.3.17 | - | -
Galactose Transport (Uniport), periplasmatic | D-Galactose [periplasm] <=> D-Galactose [cytosol] | several | - | - | -
D-Galactose Transport via Proton Symport, periplasmatic | D-Galactose [periplasm] + 2 H+ [periplasm] => D-Galactose [cytosol] + 2 H+ [cytosol] | several | - | - | -
D-Glucosamine diffusion extracellular to periplasm | D-Glucosamine [extracellular space] <=> D-Glucosamine [periplasm] | several | - | - | -
D-glucosamine transport via PEP:Pyr PTS, periplasmatic | D-Glucosamine [periplasm] + Phosphoenolpyruvate [cytosol] => D-Glucosamine 6-phosphate [cytosol] + Pyruvate [cytosol] | several | - | - | -
gamma-butyrobetaine transport, periplasmatic | gamma-butyrobetaine [cytosol] => gamma-butyrobetaine [periplasm] | several | - | - | -
Glycocholate diffusion extracellular to periplasm | glycocholate [extracellular space] <=> glycocholate [periplasm] | several | - | - | -
glucuronide-conjugate of 3-methoxy-acetaminophen diffusion extracellular to periplasm | glucuronide-conjugate of 3-methoxy-acetaminophen [extracellular space] <=> glucuronide-conjugate of 3-methoxy-acetaminophen [periplasm] | several | - | - | -
Glucuronate transport in via proton symport glucuronide-conjugate of 3-methoxy-acetaminophen, periplasmatic | glucuronide-conjugate of 3-methoxy-acetaminophen [periplasm] + H+ [periplasm] => glucuronide-conjugate of 3-methoxy-acetaminophen [cytosol] + H+ [cytosol] | several | - | - | -
D-gluconate diffusion extracellular to periplasm | D-gluconate [extracellular space] <=> D-gluconate [periplasm] | several | - | - | -
D-gluconate transport via proton symport, reversible, periplasmatic | D-gluconate [periplasm] + H+ [periplasm] <=> D-gluconate [cytosol] + H+ [cytosol] | several | - | - | -
D-glucarate(2-) diffusion extracellular to periplasm | D-glucarate(2-) [extracellular space] <=> D-glucarate(2-) [periplasm] | several | - | - | -
glucarate transport in via proton symport, periplasmatic | D-glucarate(2-) [periplasm] + H+ [periplasm] <=> D-glucarate(2-) [cytosol] + H+ [cytosol] | several | - | - | -
D-glucuronate diffusion extracellular to periplasm | D-glucuronate [extracellular space] <=> D-glucuronate [periplasm] | several | - | - | -
glucuronate transport in via proton symport, periplasmatic | D-glucuronate [periplasm] + H+ [periplasm] <=> D-glucuronate [cytosol] + H+ [cytosol] | several | - | - | -
D-glucose diffusion extracellular to periplasm | D-glucose [extracellular space] <=> D-glucose [periplasm] | several | - | - | -
D-glucose transport via ABC system, periplasmatic | ATP [cytosol] + D-glucose [periplasm] + H2O [cytosol] => ADP [cytosol] + D-glucose [cytosol] + H+ [cytosol] + phosphate [cytosol] | several | 3.6.3.17 | - | -
D-glucose transport via PEP:Pyr PTS, periplasmatic | D-glucose [periplasm] + Phosphoenolpyruvate [cytosol] => D-Glucose 6-phosphate [cytosol] + Pyruvate [cytosol] | several | - | - | -
D-glucose transport in via proton symport, periplasmatic | D-glucose [periplasm] + H+ [periplasm] => D-glucose [cytosol] + H+ [cytosol] | several | - | - | -
L-glutamine diffusion extracellular to periplasm | L-glutamine [extracellular space] <=> L-glutamine [periplasm] | several | - | - | -
L-glutamine transport via ABC system, periplasmatic | ATP [cytosol] + L-glutamine [periplasm] + H2O [cytosol] => ADP [cytosol] + L-glutamine [cytosol] + H+ [cytosol] + phosphate [cytosol] | several | 3.6.3.21 | - | -
L-glutamine reversible transport via proton symport, periplasmatic | L-glutamine [periplasm] + H+ [periplasm] <=> L-glutamine [cytosol] + H+ [cytosol] | several | - | - | -
Galantamine Glucuronide diffusion extracellular to periplasm | Galantamine Glucuronide [extracellular space] <=> Galantamine Glucuronide [periplasm] | several | - | - | -
Glucuronate transport in via proton symport Galantamine Glucuronide, periplasmatic | Galantamine Glucuronide [periplasm] + H+ [periplasm] => Galantamine Glucuronide [cytosol] + H+ [cytosol] | several | - | - | -
beta-glucuronidase reaction product export Galantamine, periplasmatic | Galantamine [cytosol] => Galantamine [periplasm] | several | - | - | -
Galantamine diffusion extracellular to periplasm | Galantamine [extracellular space] <=> Galantamine [periplasm] | several | - | - | -
L-glutamate diffusion extracellular to periplasm | L-glutamate [extracellular space] <=> L-glutamate [periplasm] | several | - | - | -
L-glutamate transport via ABC system, periplasmatic | ATP [cytosol] + L-glutamate [periplasm] + H2O [cytosol] => ADP [cytosol] + L-glutamate [cytosol] + H+ [cytosol] + phosphate [cytosol] | several | 3.6.3.21 | - | -
L-glutamate transport in via proton symport, periplasmatic | L-glutamate [periplasm] + H+ [periplasm] => L-glutamate [cytosol] + H+ [cytosol] | several | - | - | -
Major Facilitator (Mfs) Tcdb:2.A.18.6.3, periplasmatic | L-glutamate [periplasm] + Sodium [periplasm] => L-glutamate [cytosol] + Sodium [cytosol] | several | - | - | -
Glycyl-L-asparagine diffusion extracellular to periplasm | Glycyl-L-asparagine [extracellular space] <=> Glycyl-L-asparagine [periplasm] | several | - | - | -
Glycyl-L-asparagine transport via ABC system, periplasmatic | ATP [cytosol] + Glycyl-L-asparagine [periplasm] + H2O [cytosol] => ADP [cytosol] + Glycyl-L-asparagine [cytosol] + H+ [cytosol] + phosphate [cytosol] | several | - | - | -
Glycyl-L-aspartate diffusion extracellular to periplasm | Glycyl-L-aspartate [extracellular space] <=> Glycyl-L-aspartate [periplasm] | several | - | - | -
Glycyl-L-aspartate transport via ABC system, periplasmatic | ATP [cytosol] + Glycyl-L-aspartate [periplasm] + H2O [cytosol] => ADP [cytosol] + Glycyl-L-aspartate [cytosol] + H+ [cytosol] + phosphate [cytosol] | several | - | - | -
glycine betaine diffusion extracellular to periplasm | glycine betaine [extracellular space] <=> glycine betaine [periplasm] | several | - | - | -
Glycine betaine transport via ABC system, periplasmatic | ATP [cytosol] + glycine betaine [periplasm] + H2O [cytosol] => ADP [cytosol] + glycine betaine [cytosol] + H+ [cytosol] + phosphate [cytosol] | several | - | - | -